One carbon pool by folate in an organism or community that the file does not name
Subsystem of bin79.mdl (vicru93/Community-scale-metabolic-modelling-in-AD), a genome-scale metabolic model of an organism or community that the file does not name. It holds 9 reactions and 8 genes.
The model file names no subsystems; reactions are grouped by the subsystem or pathway that their identifiers have in BiGG, VMH, KEGG or MetaCyc, so a group may be only a fragment of its pathway.

1. 5-methyltetrahydrofolate:NADP+ oxidoreductase (rxn00910_c0), EC 1.5.1.20
   NADP + 5-Methyltetrahydrofolate <=> NADPH + H+ + 5-10-Methylenetetrahydrofolate  (cytosol)
   Genes: bin79.fa_assembly.RAST.CDS.1783 and bin79.fa_assembly.RAST.CDS.1783_mRNA

2. 5,10-methylenetetrahydrofolate:NADP+ oxidoreductase (rxn00907_c0), EC 1.5.1.5
   NADP + 5-10-Methylenetetrahydrofolate <=> NADPH + 5-10-Methenyltetrahydrofolate  (cytosol)
   Genes: bin79.fa_assembly.RAST.CDS.1207

3. 5,10-Methenyltetrahydrofolate 5-hydrolase(decyclizing) (rxn01211_c0), EC 3.5.4.9
   H2O + 5-10-Methenyltetrahydrofolate <=> H+ + 10-Formyltetrahydrofolate  (cytosol)
   Genes: bin79.fa_assembly.RAST.CDS.1207

4. 5-Formiminotetrahydrofolate ammonia-lyase (cyclizing) (rxn01654_c0), EC 4.3.1.4
   NH3 + 5-10-Methenyltetrahydrofolate => 2 H+ + 5-Formiminotetrahydrofolate  (cytosol)
   Genes: bin79.fa_assembly.RAST.CDS.627

5. S-Aminomethyldihydrolipoylprotein:(6S)-tetrahydrofolate aminomethyltransferase (ammonia-forming) (rxn01652_c0), EC 2.1.2.10
   H2O + 5-10-Methenyltetrahydrofolate <=> H+ + 5-Formyltetrahydrofolate  (cytosol)
   Genes: bin79.fa_assembly.RAST.CDS.1023 and bin79.fa_assembly.RAST.CDS.1023_mRNA

6. 5-methyltetrahydrofolate:NAD+ oxidoreductase (rxn04954_c0), EC 1.5.1.20
   NAD + 5-Methyltetrahydrofolate <=> NADH + H+ + 5-10-Methylenetetrahydrofolate  (cytosol)
   Genes: bin79.fa_assembly.RAST.CDS.1783 and bin79.fa_assembly.RAST.CDS.1783_mRNA

7. Dihydrofolate:NADP+ oxidoreductase (rxn01602_c0), EC 1.5.1.3
   Folate + NADPH + H+ => NADP + Dihydrofolate  (cytosol)

8. 5,6,7,8-Tetrahydrofolate:NAD+ oxidoreductase (rxn00684_c0), EC 1.5.1.3
   NADH + H+ + Dihydrofolate => NAD + Tetrahydrofolate  (cytosol)

9. Formate:tetrahydrofolate ligase (ADP-forming) (rxn00690_c0), EC 6.3.4.3
   ATP + Formate + Tetrahydrofolate => ADP + Phosphate + 10-Formyltetrahydrofolate  (cytosol)
   Genes: bin79.fa_assembly.RAST.CDS.229_mRNA and bin79.fa_assembly.RAST.CDS.229